One carbon pool by folate in Lacticaseibacillus rhamnosus
Subsystem of Lactobacillus rhamnosus strain AMC010 (Tjmoutinho/Lactobacillus), a genome-scale metabolic model of Lacticaseibacillus rhamnosus. It holds 11 reactions and 8 genes.
The model file names no subsystems; reactions are grouped by the subsystem or pathway that their identifiers have in BiGG, VMH, KEGG or MetaCyc, so a group may be only a fragment of its pathway.

1. 5-methyltetrahydrofolate:NADP+ oxidoreductase, EC 1.5.1.20
   NADP + 5-Methyltetrahydrofolate <-> NADPH + H+ + 5-10-Methylenetetrahydrofolate  (cytosol)
   Genes: 47715_._246_._peg_._2992

2. 5,10-methylenetetrahydrofolate:NADP+ oxidoreductase, EC 1.5.1.5
   NADP + 5-10-Methylenetetrahydrofolate <-> NADPH + 5-10-Methenyltetrahydrofolate  (cytosol)
   Genes: 47715_._246_._peg_._76 and 47715_._246_._peg_._76

3. 5,10-Methenyltetrahydrofolate 5-hydrolase(decyclizing), EC 3.5.4.9
   H2O + 5-10-Methenyltetrahydrofolate <-> H+ + 10-Formyltetrahydrofolate  (cytosol)
   Genes: (47715_._246_._peg_._2049 or 47715_._246_._peg_._2050) or (47715_._246_._peg_._76 and 47715_._246_._peg_._76)

4. Formate:tetrahydrofolate ligase (ADP-forming), EC 6.3.4.3
   ATP + Formate + Tetrahydrofolate <-> ADP + Phosphate + 10-Formyltetrahydrofolate  (cytosol)
   Genes: 47715_._246_._peg_._2049 or 47715_._246_._peg_._2050

5. rxn03005, EC 2.1.2.2
   2 H+ + Tetrahydrofolate + N-Formyl-GAR <-> H2O + 5-10-Methenyltetrahydrofolate + GAR  (cytosol)
   Genes: 47715_._246_._peg_._212

6. S-Aminomethyldihydrolipoylprotein:(6S)-tetrahydrofolate aminomethyltransferase (ammonia-forming), EC 2.1.2.10
   H2O + 5-10-Methenyltetrahydrofolate <-> H+ + 5-Formyltetrahydrofolate  (cytosol)
   Genes: 47715_._246_._peg_._212

7. 5-Formyltetrahydrofolate:L-glutamate N-formiminotransferase, EC 2.1.2.5
   L-Glutamate + 5-Formyltetrahydrofolate <-> H+ + Tetrahydrofolate + N-Formyl-L-glutamate  (cytosol)
   Genes: 47715_._246_._peg_._63

8. 5,6,7,8-Tetrahydrofolate:NADP+ oxidoreductase, EC 1.5.1.3
   NADP + Tetrahydrofolate <-> NADPH + H+ + Dihydrofolate  (cytosol)
   Genes: 47715_._246_._peg_._896

9. Dihydrofolate:NADP+ oxidoreductase, EC 1.5.1.3
   NADP + Dihydrofolate <-> NADPH + H+ + Folate  (cytosol)
   Genes: 47715_._246_._peg_._896

10. 5-Formyltetrahydrofolate cyclo-ligase (ADP-forming), EC 6.3.3.2
   ATP + 5-Formyltetrahydrofolate -> ADP + Phosphate + 5-10-Methenyltetrahydrofolate  (cytosol)
   Genes: 47715_._246_._peg_._683

11. 5-methyltetrahydrofolate:NAD+ oxidoreductase, EC 1.5.1.20
   NAD + 5-Methyltetrahydrofolate <-> NADH + H+ + 5-10-Methylenetetrahydrofolate  (cytosol)
   Genes: 47715_._246_._peg_._2992

Genes: 47715_._246_._peg_._2992, 47715_._246_._peg_._76, 47715_._246_._peg_._63, 47715_._246_._peg_._2049, 47715_._246_._peg_._2050, 47715_._246_._peg_._683, 47715_._246_._peg_._212, 47715_._246_._peg_._896